Riboflavin metabolism in Lacticaseibacillus casei
Subsystem of Lactobacillus casei strain Lbs2 (Tjmoutinho/Lactobacillus), a genome-scale metabolic model of Lacticaseibacillus casei. It holds 3 reactions and 2 genes.
The model file names no subsystems; reactions are grouped by the subsystem or pathway that their identifiers have in BiGG, VMH, KEGG or MetaCyc, so a group may be only a fragment of its pathway.

1. ATP:riboflavin 5'-phosphotransferase, EC 2.7.1.26
   ATP + Riboflavin <=> ADP + FMN + H+  (cytosol)
   Genes: 1582__SBML_DOT!SBML_DOT__peg_._3138 and 1582__SBML_DOT!SBML_DOT__peg_._3138

2. ATP:FMN adenylyltransferase, EC 2.7.7.2
   ATP + FMN => PPi + FAD  (cytosol)
   Genes: 1582__SBML_DOT!SBML_DOT__peg_._3138 and 1582__SBML_DOT!SBML_DOT__peg_._3138

3. 2,5-Diamino-6-hydroxy-4-(5-phosphoribosylamino)-pyrimidine 2-aminohydrolase, EC 3.5.4.26
   H2O + H+ + 2,5-Diamino-6-(5'-phosphoribosylamino)-4-pyrimidineone => NH3 + 5-Amino-6--5-phosphoribosylaminouracil  (cytosol)
   Genes: 1582__SBML_DOT!SBML_DOT__peg_._339

Genes: 1582__SBML_DOT!SBML_DOT__peg_._3138, 1582__SBML_DOT!SBML_DOT__peg_._339